De Novo Triacylglycerol Biosynthesis TG(8:0/14:0/10:0) (SMP0108455, PW109497)

Organism: Bos taurus
Category: Metabolic

Description:
A triglyceride (TG, triacylglycerol, TAG, or triacylglyceride) is an ester derived from glycerol and three fatty acids. Triglycerides are the main constituents of body fat in humans and other animals, as well as vegetable fat. They are also present in the blood to enable the bidirectional transference of adipose fat and blood glucose from the liver, and are a major component of human skin oils (Wikipedia). De novo biosynthesis of triglycerides is also known as the phosphatidic acid pathway, and it is mainly associated with the liver and adipose tissue. All membrane-localized enzymes are coloured dark green in the image. First, dihydroxyacetone phosphate (or glycerone phosphate) from glycolysis is used by the cytosolic enzyme glycerol-3-phosphate dehydrogenase [NAD(+)] to synthesize sn-glycerol 3-phosphate. Second, the mitochondrial outer membrane enzyme glycerol-3-phosphate acyltransferase esterifies an acyl-group to the sn-1 position of sn-glycerol 3-phosphate to form 1-acyl-sn-glycerol 3-phosphate (lysophosphatidic acid or LPA). The next three steps are localized to the endoplasmic reticulum membrane. The enzyme 1-acyl-sn-glycerol-3-phosphate acyltransferase converts LPA into phosphatidic acid (1,2-diacyl-sn-glycerol 3-phosphate) by esterifying an acyl-group to the sn-2 position of the glycerol backbone. Next, magnesium-dependent phosphatidate phosphatase catalyzes the conversion of phosphatidic acid into diacylglycerol. Last, the enzyme diacylglycerol O-acyltransferase synthesizes triacylglycerol from diacylglycerol and a fatty acyl-CoA.

Reactions and transport:
1. NADH + Dihydroxyacetone phosphate + Hydrogen Ion => NAD + Glycerol 3-phosphate; catalyst: Glycerol-3-phosphate dehydrogenase [NAD(+)], cytoplasmic (GPD1)
2. Octanoyl-CoA + Glycerol 3-phosphate => Coenzyme A + LPA(8:0/0:0); catalyst: Dihydroxyacetone phosphate acyltransferase (GNPAT)
3. Transport: LPA(8:0/0:0) [Mitochondrial Outer Membrane] => LPA(8:0/0:0) [Endoplasmic Reticulum Membrane]
4. LPA(8:0/0:0) + Tetradecanoyl-CoA => Coenzyme A + PA(8:0/14:0); catalyst: 1-acyl-sn-glycerol-3-phosphate acyltransferase alpha (AGPAT1)
5. Water + PA(8:0/14:0) => DG(8:0/14:0/0:0) + Phosphate; catalyst: Lipin 1 (LPIN1)
6. DG(8:0/14:0/0:0) + Decanoyl-CoA => Coenzyme A + TG(8:0/14:0/10:0); catalyst: Diacylglycerol O-acyltransferase 1 (DGAT1)

Linked pathways:
Glycolysis via Dihydroxyacetone phosphate

Proteins:
Glycerol-3-phosphate dehydrogenase [NAD(+)], cytoplasmic (GPD1, Q5EA88); Dihydroxyacetone phosphate acyltransferase (GNPAT, A4IF87); Lipin 1 (LPIN1, E1BPE8); Diacylglycerol O-acyltransferase 1 (DGAT1, Q8MK44); 1-acyl-sn-glycerol-3-phosphate acyltransferase alpha (AGPAT1, Q95JH2)

Metabolites:
Coenzyme A; DG(8:0/14:0/0:0); Decanoyl-CoA; Dihydroxyacetone phosphate; Glycerol 3-phosphate; Hydrogen Ion; LPA(8:0/0:0); NAD; NADH; Octanoyl-CoA; PA(8:0/14:0); Phosphate; TG(8:0/14:0/10:0); Tetradecanoyl-CoA; Water